L-glutamate degradation V (via hydroxyglutarate) in an organism or community that the file does not name
Subsystem of output (mishakula-group/BioEMMA_article), a genome-scale metabolic model of an organism or community that the file does not name. It holds 33 reactions and 14 genes.

1. L-Glutamate:NAD+ oxidoreductase (deaminating), EC 1.4.1.3
   H2O + NAD + L-Glutamate ⇌ H+ + NH3 + NADH + 2-Oxoglutarate  (cytosol)
   Genes: GJPNBCKF_00227

2. (S)-alpha-hydroxyglutarate dehydrogenase, EC 1.1.1.399
   NAD + (S)-2-Hydroxyglutarate ⇌ H+ + NADH + 2-Oxoglutarate  (cytosol)
   Genes: GJPNBCKF_02379

3. rxn11732, EC 1.1.1.399
   NAD + 2-Hydroxyglutarate ⇌ H+ + NADH + 2-Oxoglutarate  (cytosol)
   Genes: GJPNBCKF_02379

4. KETOGLUTREDUCT-RXN, EC 1.1.1.399
   NAD + (R)-2-Hydroxyglutarate ⇌ H+ + NADH + 2-Oxoglutarate  (cytosol)
   Genes: GJPNBCKF_02379

5. (S)-3-Hydroxybutanoyl-CoA:NAD+ oxidoreductase, EC 1.1.1.35
   NAD + (S)-3-Hydroxybutyryl-CoA ⇌ H+ + NADH + Acetoacetyl-CoA  (cytosol)
   Genes: (GJPNBCKF_01067 or GJPNBCKF_03124) and GJPNBCKF_03969

6. Acetyl-CoA:acetyl-CoA C-acetyltransferase, EC 2.3.1.16, 2.3.1.9
   2 Acetyl-CoA ⇌ CoA + Acetoacetyl-CoA  (cytosol)
   Genes: GJPNBCKF_00898 or GJPNBCKF_00947 or GJPNBCKF_01068 or GJPNBCKF_03123 or GJPNBCKF_03967

7. Acetoacetyl-CoA:acetate CoA-transferase, EC 2.8.3.1, 2.8.3.8
   Acetate + Acetoacetyl-CoA ⇌ Acetyl-CoA + Acetoacetate  (cytosol)
   Genes: (GJPNBCKF_00295 or GJPNBCKF_00944) and GJPNBCKF_00945 and GJPNBCKF_03305

8. butanoyl-CoA:acetyl-CoA C-butanoyltransferase, EC 2.3.1.16, 2.3.1.9
   Acetyl-CoA + Butyryl-CoA ⇌ CoA + 3-Oxohexanoyl-CoA  (cytosol)
   Genes: GJPNBCKF_00898 or GJPNBCKF_00947 or GJPNBCKF_01068 or GJPNBCKF_03123 or GJPNBCKF_03967

9. (S)-Hydroxyhexanoyl-CoA:NAD+ oxidoreductase, EC 1.1.1.35
   NAD + (S)-Hydroxyhexanoyl-CoA ⇌ H+ + NADH + 3-Oxohexanoyl-CoA  (cytosol)
   Genes: (GJPNBCKF_01067 or GJPNBCKF_03124) and GJPNBCKF_03969

10. Butanoyl-CoA:acetate CoA-transferase, EC 2.8.3.1, 2.8.3.8
   Acetate + Butyryl-CoA ⇌ Acetyl-CoA + Butyrate  (cytosol)
   Genes: (GJPNBCKF_00295 or GJPNBCKF_00944) and GJPNBCKF_00945 and GJPNBCKF_03305

11. 3-hydroxy-5-oxohexanoyl-CoA:acetate CoA-transferase, EC 2.8.3.1, 2.8.3.8
   H+ + Acetyl-CoA + 3-Hydroxy-5-oxohexanoate ⇌ Acetate + 3-Hydroxy-5-oxohexanoyl-CoA  (cytosol)
   Genes: (GJPNBCKF_00295 or GJPNBCKF_00944) and GJPNBCKF_00945 and GJPNBCKF_03305

12. Acyl-CoA:acetate CoA-transferase, EC 2.8.3.1, 2.8.3.8
   Acetate + Acyl-CoA → H+ + Acetyl-CoA + Alkanate  (cytosol)
   Genes: (GJPNBCKF_00295 or GJPNBCKF_00944) and GJPNBCKF_00945 and GJPNBCKF_03305

13. Acetyl-CoA:hexanoate-CoA transferase, EC 2.8.3.1, 2.8.3.8
   Acetyl-CoA + Hexanoate ⇌ Acetate + Hexanoyl-CoA  (cytosol)
   Genes: (GJPNBCKF_00295 or GJPNBCKF_00944) and GJPNBCKF_00945 and GJPNBCKF_03305

14. (S)-3-Hydroxybutanoyl-CoA hydro-lyase, EC 4.2.1.55
   (S)-3-Hydroxybutyryl-CoA ⇌ H2O + Crotonyl-CoA  (cytosol)

15. (3R)-3-Hydroxybutanoyl-CoA hydro-lyase, EC 4.2.1.55
   (R)-3-Hydroxybutanoyl-CoA ⇌ H2O + Crotonyl-CoA  (cytosol)

16. rxn03874, EC 4.2.1.55
   H2O + H+ + Crotonyl-CoA ⇌ 3-Hydroxybutanoyl-CoA  (cytosol)

17. (S)-3-Hydroxyhexadecanoyl-CoA:NAD+ oxidoreductase, EC 1.1.1.35
   NAD + (S)-3-Hydroxyhexadecanoyl-CoA ⇌ H+ + NADH + 3-Oxopalmitoyl-CoA  (cytosol)
   Genes: (GJPNBCKF_01067 or GJPNBCKF_03124) and GJPNBCKF_03969

18. (S)-3-Hydroxydodecanoyl-CoA:NAD+ oxidoreductase, EC 1.1.1.35
   NAD + (S)-3-Hydroxydodecanoyl-CoA ⇌ H+ + NADH + 3-Oxododecanoyl-CoA  (cytosol)
   Genes: (GJPNBCKF_01067 or GJPNBCKF_03124) and GJPNBCKF_03969

19. (S)-Hydroxydecanoyl-CoA:NAD+ oxidoreductase, EC 1.1.1.35
   NAD + (S)-Hydroxydecanoyl-CoA ⇌ H+ + NADH + 3-Oxodecanoyl-CoA  (cytosol)
   Genes: (GJPNBCKF_01067 or GJPNBCKF_03124) and GJPNBCKF_03969

20. (S)-Hydroxyoctanoyl-CoA:NAD+ oxidoreductase, EC 1.1.1.35
   NAD + (S)-Hydroxyoctanoyl-CoA ⇌ H+ + NADH + 3-Oxooctanoyl-CoA  (cytosol)
   Genes: (GJPNBCKF_01067 or GJPNBCKF_03124) and GJPNBCKF_03969

21. 3alpha,7alpha,24-trihydroxy-5beta-cholestanoyl-CoA:NAD+ oxidoreductase, EC 1.1.1.35
   NAD + 3alpha,7alpha,24-Trihydroxy-5beta-cholestanoyl-CoA ⇌ H+ + NADH + 3alpha,7alpha-Dihydroxy-5beta-24-oxocholestanoyl-CoA  (cytosol)
   Genes: (GJPNBCKF_01067 or GJPNBCKF_03124) and GJPNBCKF_03969

22. 3alpha,7alpha,12alpha,24-tetrahydroxy-5beta-cholestanoyl-CoA:NAD+ oxidoreductase, EC 1.1.1.35
   NAD + 3alpha,7alpha,12alpha,24-Tetrahydroxy-5beta-cholestanoyl-CoA ⇌ H+ + NADH + 3alpha,7alpha,12alpha-Trihydroxy-5beta-24-oxocholestanoyl-CoA  (cytosol)
   Genes: (GJPNBCKF_01067 or GJPNBCKF_03124) and GJPNBCKF_03969

23. 3alpha,7alpha,12alpha,24-tetrahydroxy-5beta-cholestanoyl-CoA:NAD+ oxidoreductase, EC 1.1.1.35
   NAD + (24R,25R)-3alpha,7alpha,12alpha,24-Tetrahydroxy-5beta-cholestan-26- oyl-CoA ⇌ H+ + NADH + 3alpha,7alpha,12alpha-Trihydroxy-5beta-24-oxocholestanoyl-CoA  (cytosol)
   Genes: (GJPNBCKF_01067 or GJPNBCKF_03124) and GJPNBCKF_03969

24. (3S)-3-Hydroxyacyl-CoA:NAD+ oxidoreductase, EC 1.1.1.35
   NAD + (Hydroxymethylphenyl)succinyl-CoA ⇌ H+ + NADH + Benzoylsuccinyl-CoA  (cytosol)
   Genes: (GJPNBCKF_01067 or GJPNBCKF_03124) and GJPNBCKF_03969

25. (S)-3-hydroxyacyl-CoA:NAD+ oxidoreductase, EC 1.1.1.35
   H+ + NADH + 3-Oxoadipyl-CoA → NAD + (3S)-3-Hydroxyadipyl-CoA  (cytosol)
   Genes: (GJPNBCKF_01067 or GJPNBCKF_03124) and GJPNBCKF_03969

26. (3S)-3-Hydroxyacyl-CoA:NAD+ oxidoreductase, EC 1.1.1.35
   NAD + (S)-3-Hydroxyacyl-CoA ⇌ H+ + NADH + 3-Oxoacyl-CoA  (cytosol)
   Genes: (GJPNBCKF_01067 or GJPNBCKF_03124) and GJPNBCKF_03969

27. (S)-3-Hydroxytetradecanoyl-CoA:NAD+ oxidoreductase, EC 1.1.1.35
   H+ + NADH + 3-Oxotetradecanoyl-CoA → NAD + (S)-3-Hydroxytetradecanoyl-CoA  (cytosol)
   Genes: (GJPNBCKF_01067 or GJPNBCKF_03124) and GJPNBCKF_03969

28. rxn07680, EC 1.1.1.35
   NAD + 3-Hydroxy-OPC8-CoA ⇌ H+ + NADH + 3-Oxo-OPC8-CoA  (cytosol)
   Genes: (GJPNBCKF_01067 or GJPNBCKF_03124) and GJPNBCKF_03969

29. rxn07684, EC 1.1.1.35
   NAD + 3-Hydroxy-OPC6-CoA ⇌ H+ + NADH + 3-Oxo-OPC6-CoA  (cytosol)
   Genes: (GJPNBCKF_01067 or GJPNBCKF_03124) and GJPNBCKF_03969

30. rxn07688, EC 1.1.1.35
   NAD + 3-Hydroxy-OPC4-CoA ⇌ H+ + NADH + 3-Oxo-OPC4-CoA  (cytosol)
   Genes: (GJPNBCKF_01067 or GJPNBCKF_03124) and GJPNBCKF_03969

31. 3-hydroxy-5-methylhex-4-enoyl-CoA:NAD+ oxidoreductase, EC 1.1.1.35
   NAD + 3-Hydroxy-5-methylhex-4-enoyl-CoA ⇌ H+ + NADH + 5-Methyl-3-oxo-4-hexenoyl-CoA  (cytosol)
   Genes: (GJPNBCKF_01067 or GJPNBCKF_03124) and GJPNBCKF_03969

32. 3-hydroxyacyl-CoA dehydrogenase (3-oxooctadecanoyl-CoA), EC 1.1.1.35
   NAD + (S)-3-Hydroxyoctadecanoyl-CoA → H+ + NADH + 3-Oxostearoyl-CoA  (cytosol)
   Genes: (GJPNBCKF_01067 or GJPNBCKF_03124) and GJPNBCKF_03969

33. 3-Hydroxy-2-methylpropanoate:NAD+ oxidoreductase, EC 1.1.1.35
   NAD + (2R)-3-hydroxy-2-methylpropanoate ⇌ H+ + NADH + (2S)-2-methyl-3-oxopropanoate  (cytosol)
   Genes: (GJPNBCKF_01067 or GJPNBCKF_03124) and GJPNBCKF_03969

Genes: GJPNBCKF_00898, GJPNBCKF_00947, GJPNBCKF_01068, GJPNBCKF_03123, GJPNBCKF_03967, GJPNBCKF_00227, GJPNBCKF_00295, GJPNBCKF_00944, GJPNBCKF_00945, GJPNBCKF_03305, GJPNBCKF_01067, GJPNBCKF_03124, GJPNBCKF_03969, GJPNBCKF_02379